Organism: Saccharomyces cerevisiae S288C
Source: YMDB

## Proteins
Probable 1-acyl-sn-glycerol-3-phosphate acyltransferase (SLC1, YDL052C, P33333); Glycerol-3-phosphate O-acyltransferase 1 (GPT1, YBL011W, P32784); Glycerol-3-phosphate O-acyltransferase 2 (GPT2, YKR067W, P36148); Lysophospholipid acyltransferase (ALE1, YOR175C, Q08548); CDP-diacylglycerol--glycerol-3-phosphate 3-phosphatidyltransferase (PGS1, YCL004W, P25578); Phosphatidate cytidylyltransferase (CDS1, YBR029C, P38221); Cardiolipin synthase (CRD1, YDL142C, Q07560); Lipase 5 (TGL5, YOR081C, Q12043); Lipase 4 (TGL4, YKR089C, P36165); Phosphatidylglycerophosphatase GEP4, mitochondrial (GEP4, YHR100C, P38812); Taz1p (N1NWI7); Cld1p (N1P9W4); Mitochondrial distribution and morphology protein 35 (MDM35, YKL053C-A, O60200); Mitochondrial distribution and morphology protein 10 (MDM10, YAL010C, P18409); Maintenance of mitochondrial morphology protein 1 (MMM1, YLL006W, P41800); Mitochondrial distribution and morphology protein 34 (MDM34, YGL219C, P53083); Phosphatidate cytidylyltransferase, mitochondrial (TAM41, YGR046W, P53230); Protein UPS1, mitochondrial (UPS1, YLR193C, Q05776); Lysophosphatidic acid:oleoyl-CoA acyltransferase 1 (LOA1, YPR139C, Q06508); Mitochondrial distribution and morphology protein 12 (MDM12, YOL009C, Q92328)

## Metabolites
Coenzyme A; Glycerol 3-phosphate; Pyrophosphate; LPA(16:0/0:0); Cytidine triphosphate; Palmityl-CoA; Dihydroxyacetone phosphate; Cytidine monophosphate; NADPH; NADP; hexadec-2-enoyl-CoA; palmitoyl-CoA; hydron; water; phosphate; PA(12:0/16:0); PA(16:0/16:1(9Z)); CL(12:0/16:0/16:0/24:1(9Z)); 1-MLCL(0:0/12:0/16:0/16:0); 2-MLCL(12:0/16:0/16:0/0:0); CDP-DG(12:0/16:0); CDP-DG(16:0/24:1(9Z)); PGP(16:0/16:0); PG(16:0/16:0); Glycerone phosphate

## Reactions of these enzymes among the pathway's metabolites
1. PA(12:0/16:0) + Hydrogen Ion + Cytidine triphosphate => Pyrophosphate + CDP-DG(12:0/16:0); enzyme: Phosphatidate cytidylyltransferase (CDS1), Phosphatidate cytidylyltransferase, mitochondrial (TAM41)
2. CDP-DG(12:0/16:0) + Glycerol 3-phosphate => PGP(16:0/16:0) + Hydrogen Ion + Cytidine monophosphate; enzyme: CDP-diacylglycerol--glycerol-3-phosphate 3-phosphatidyltransferase (PGS1)
3. PGP(16:0/16:0) + water => phosphate + PG(16:0/16:0); enzyme: Phosphatidylglycerophosphatase GEP4, mitochondrial (GEP4)
4. PG(16:0/16:0) + CDP-DG(16:0/24:1(9Z)) => Cytidine monophosphate + Hydrogen Ion + CL(12:0/16:0/16:0/24:1(9Z)); enzyme: Cardiolipin synthase (CRD1)
5. CL(12:0/16:0/16:0/24:1(9Z)) => 1-MLCL(0:0/12:0/16:0/16:0); enzyme: Cld1p (N1P9W4)
6. 2-MLCL(12:0/16:0/16:0/0:0) => CL(12:0/16:0/16:0/24:1(9Z)); enzyme: Taz1p (N1NWI7)

Pathway: Cardiolipin Biosynthesis CL(12:0/16:0/16:0/24:1(9Z)) (PW007166)